AGORA2 Streptococcus agalactiae FSL S3 222: Glycerophospholipid metabolism
Organism: Streptococcus agalactiae FSL S3 222
134 reactions and 42 genes.

- 14-methyl-hexa-decanoyl-ACP + CoA <-> acyl carrier protein + fa12coa,Anteiso-C17:0 CoA Anteisoheptadecanoyl-CoA in the cytosol. 14-methyl-hexa-decanoyl-ACP[acyl-carrier-protein] transferase (EC 2.3.1.180), encoded by WP_001044784.1 or SAG0020_RS0110180.
- 2-methylbutanoyl-CoA(4-) + acyl carrier protein <-> 2-methylbutanoyl-ACP,2-methylbutyryl-ACP + CoA in the cytosol. 2-methylbutanoyl-CoA[acyl-carrier-protein] transferase (EC 2.3.1.180), encoded by WP_001044784.1 or SAG0020_RS0110180.
- 12-methyl-tetra-decanoyl-ACP + CoA <-> acyl carrier protein + fa4coa,Anteiso-C15:0 CoA Anteisopentadecanoyl-CoA in the cytosol. 12-methyl-tetra-decanoyl-ACP[acyl-carrier-protein] transferase (EC 2.3.1.180), encoded by SAG0020_RS0110180 or WP_001044784.1.
- acyl carrier protein + isobutyryl-CoA(4-) <-> 2-methylpropionyl-ACP,isobutyryl-ACP + CoA in the cytosol. 2-methylpropionyl-CoA[acyl-carrier-protein] transferase (EC 2.3.1.180), encoded by SAG0020_RS0110180 or WP_001044784.1.
- 14-methyl-pentadecanoyl-ACP + CoA <-> acyl carrier protein + fa6coa,Iso-C16:0 CoA Isohexadecanoyl-CoA in the cytosol. 14-methyl-pentadecanoyl-ACP[acyl-carrier-protein] transferase (EC 2.3.1.180), encoded by SAG0020_RS0110180 or WP_001044784.1.
- 15-methyl-hexa-decanoyl-ACP + CoA <-> acyl carrier protein + fa11coa, Iso-C17:0 CoA Isoheptadecanoyl-CoA in the cytosol. 15-methyl-hexa-decanoyl-ACP[acyl-carrier-protein] transferase (EC 2.3.1.180), encoded by WP_001044784.1 or SAG0020_RS0110180.
- 13-methyl-tetra-decanoyl-ACP + CoA <-> acyl carrier protein + fa3coa,Iso-C15:0 CoA Isopentadecanoyl-CoA in the cytosol. 13-methyl-tetra-decanoyl-ACP[acyl-carrier-protein] transferase (EC 2.3.1.180), encoded by SAG0020_RS0110180 or WP_001044784.1.
- 12-methyl-tridecanoyl-ACP + CoA <-> acyl carrier protein + fa1coa,Iso-C14:0 CoA Isotetradecanoyl-CoA in the cytosol. 12-methyl-tridecanoyl-ACP[acyl-carrier-protein] transferase (EC 2.3.1.180), encoded by WP_001044784.1 or SAG0020_RS0110180.
- acyl carrier protein + Isovaleryl-CoA <-> 3-methylbutanoyl-ACP,isovaleryl-ACP + CoA in the cytosol. 3-methylbutanoyl-CoA[acyl-carrier-protein] transferase (EC 2.3.1.180), encoded by SAG0020_RS0110180 or WP_001044784.1.
- CoA + Palmitoyl-ACP (n-C16:0ACP) <-> acyl carrier protein + Palmitoyl-CoA (n-C16:0CoA) in the cytosol. hexadecanoyl-ACP[acyl-carrier-protein] transferase (EC 2.3.1.180), encoded by WP_001044784.1 or SAG0020_RS0110180.
- CoA + Octadecanoyl-ACP (n-C18:0ACP) <-> acyl carrier protein + Stearoyl-CoA (n-C18:0CoA) in the cytosol. stearyl-ACP[acyl-carrier-protein] transferase (EC 2.3.1.180), encoded by WP_001044784.1 or SAG0020_RS0110180.
- CoA + Myristoyl-ACP (n-C14:0ACP) <-> acyl carrier protein + Tetradecanoyl-CoA (n-C14:0CoA) in the cytosol. tetradecanoyl-ACP[acyl-carrier-protein] transferase (EC 2.3.1.180), encoded by SAG0020_RS0110180 or WP_001044784.1.
- 1-tetradecanoyl-sn-glycerol 3-phosphate + Tetradecanoyl-CoA (n-C14:0CoA) -> CoA + 1,2-ditetradecanoyl-sn-glycerol 3-phosphate in the cytosol. myristoyl-1-acylglycerol-3-phosphate O-acyltransferase (EC 2.3.1.51), encoded by SAG0020_RS0106390.
- CTP + H+ + 1,2-ditetradecanoyl-sn-glycerol 3-phosphate -> CDP-1,2-ditetradecanoylglycerol + Diphosphate in the cytosol. CDP-diacylglycerol synthetase (n-C14:0) (EC 2.7.7.41), encoded by QOR44_RS09075 [WP_000664686.1] or SAG0020_RS0110515.
- CDP-1,2-ditetradecanoylglycerol + Glycerol 3-phosphate -> CMP + H+ + Phosphatidylglycerophosphate (ditetradecanoyl, n-C14:0) in the cytosol. Phosphatidylglycerol synthase (n-C14:0) (EC 2.7.8.5), encoded by SAG0020_RS0110465 or WP_000239225.1.
- H2O + Phosphatidylglycerophosphate (ditetradecanoyl, n-C14:0) -> Phosphatidylglycerol (ditetradecanoyl, n-C14:0) + phosphate in the cytosol. phosphatidylglycerol phosphate phosphatase (n-C14:0) (EC 3.1.3.27), encoded by SAG0020_RS0106640.
- 2 Phosphatidylglycerol (ditetradecanoyl, n-C14:0) <-> cardiolipin (tetratetradecanoyl, n-C14:0) + Glycerol in the cytosol. myristoyl-cardiolipin synthase (EC 2.7.8.-), encoded by SAG0020_RS0108480.
- 2 Phosphatidylglycerol (dihexadecanoyl, n-C16:0) <-> cardiolipin (tetrahexadecanoyl, n-C16:0) + Glycerol in the cytosol. palmitoyl-cardiolipin synthase (EC 2.7.8.-), encoded by SAG0020_RS0108480.
- 2 Phosphatidylglycerol (dioctadecanoyl, n-C18:0) <-> cardiolipin (tetraoctadecanoyl, n-C18:0) + Glycerol in the cytosol. stearoyl-cardiolipin synthase (EC 2.7.8.-), encoded by SAG0020_RS0108480.
- 2 Phosphatidylglycerol (12-methyl-tetradecanoyl, anteiso-C15) <-> cardiolipin (12-methyl-tetradecanoyl, anteiso-C15) + Glycerol in the cytosol. anteisopentadecanoyl-cardiolipin synthase (EC 2.7.8.-), encoded by SAG0020_RS0108480.
- 2 Phosphatidylglycerol (14-methyl-hexadecanoyl, anteiso-C17) <-> cardiolipin (14-methyl-hexadecanoyl, anteiso-C17) + Glycerol in the cytosol. anteisoheptadecanoyl-cardiolipin synthase (EC 2.7.8.-), encoded by SAG0020_RS0108480.
- 2 Phosphatidylglycerol (12-methyltridecanoyl, iso-C14) <-> cardiolipin (12-methyl-tridecanoyl, iso-C14) + Glycerol in the cytosol. isotetradecanoyl-cardiolipin synthase (EC 2.7.8.-), encoded by SAG0020_RS0108480.
- 2 Phosphatidylglycerol (13-methyltetradecanoyl, iso-C15) <-> cardiolipin (13-methyl-tetradecanoyl, iso-C15) + Glycerol in the cytosol. isopentadecanoyl-cardiolipin synthase (EC 2.7.8.-), encoded by SAG0020_RS0108480.
- 2 Phosphatidylglycerol (14-methylpentadecanoyl, iso-C16) <-> cardiolipin (14-methyl-pentadecanoyl, iso-C16) + Glycerol in the cytosol. isohexadecanoyl-cardiolipin synthase (EC 2.7.8.-), encoded by SAG0020_RS0108480.
- 2 Phosphatidylglycerol (15-methyl-hexadecanoyl, iso-C17) <-> cardiolipin (15-methyl-hexadecanoyl, iso-C17) + Glycerol in the cytosol. isoheptadecanoyl-cardiolipin synthase (EC 2.7.8.-), encoded by SAG0020_RS0108480.
- Glycerol + NAD+ -> glycerone + H+ + NADH in the cytosol. Glycerol dehydrogenase (EC 1.1.1.6), encoded by (QOR44_RS09470 [WP_000210838.1] or SAG0020_RS0102550 or QOR44_RS01865 [WP_000862118.1] or SAG0020_RS0101130) or (QOR44_RS09470 [WP_000210838.1] or SAG0020_RS0102550 or QOR44_RS01865 [WP_000862118.1] or SAG0020_RS0101130).
- ATP + Glycerol -> ADP + Glycerol 3-phosphate + H+ in the cytosol. Glycerol Kinase (EC 2.7.1.30), encoded by SAG0020_RS0109325 or glpK [WP_000093527.1].
- Dodecanoyl-ACP (n-C12:0ACP) + Glycerol 3-phosphate -> 1-acyl-sn-glycerol 3-phosphate(2-) + acyl carrier protein in the cytosol. glycerol-3-phosphate acyltransferase (C12:0) (EC 2.3.1.15), encoded by WP_001021322.1 or (SAG0020_RS0108695 and SAG0020_RS0103840).
- 1-acyl-sn-glycerol 3-phosphate(2-) + Dodecanoyl-ACP (n-C12:0ACP) -> acyl carrier protein + 1,2-didodecanoyl-sn-glycerol 3-phosphate in the cytosol. 1-tetradecanoyl-sn-glycerol 3-phosphate O-acyltransferase (n-C12:0) (EC 2.3.1.51), encoded by SAG0020_RS0106390.
- CTP + H+ + 1,2-didodecanoyl-sn-glycerol 3-phosphate -> CDP-1,2-didodecanoylglycerol + Diphosphate in the cytosol. CDP-diacylglycerol synthetase (n-C12:0) (EC 2.7.7.41), encoded by QOR44_RS09075 [WP_000664686.1] or SAG0020_RS0110515.
- CDP-1,2-didodecanoylglycerol + Glycerol 3-phosphate -> CMP + H+ + Phosphatidylglycerophosphate (didodecanoyl, n-C12:0) in the cytosol. Phosphatidylglycerol synthase (n-C12:0) (EC 2.7.8.5), encoded by WP_000239225.1 or SAG0020_RS0110465.
- H2O + Phosphatidylglycerophosphate (didodecanoyl, n-C12:0) -> Phosphatidylglycerol (didodecanoyl, n-C12:0) + phosphate in the cytosol. phosphatidylglycerol phosphate phosphatase (n-C14:0) (EC 3.1.3.27), encoded by SAG0020_RS0106640.
- Glycerol 3-phosphate + Myristoyl-ACP (n-C14:0ACP) -> 1-tetradecanoyl-sn-glycerol 3-phosphate + acyl carrier protein in the cytosol. glycerol-3-phosphate acyltransferase (C14:0) (EC 2.3.1.15), encoded by WP_001021322.1 or (SAG0020_RS0108695 and SAG0020_RS0103840).
- 1-tetradecanoyl-sn-glycerol 3-phosphate + Myristoyl-ACP (n-C14:0ACP) -> acyl carrier protein + 1,2-ditetradecanoyl-sn-glycerol 3-phosphate in the cytosol. 1-tetradecanoyl-sn-glycerol 3-phosphate O-acyltransferase (n-C14:0) (EC 2.3.1.51), encoded by SAG0020_RS0106390.
- Glycerol 3-phosphate + cis-tetradec-7-enoyl-[acyl-carrier protein] (n-C14:1) -> 1-tetradec-7-enoyl-sn-glycerol 3-phosphate + acyl carrier protein in the cytosol. glycerol-3-phosphate acyltransferase (C14:1) (EC 2.3.1.15), encoded by WP_001021322.1 or (SAG0020_RS0103840 and SAG0020_RS0108695).
- 1-tetradec-7-enoyl-sn-glycerol 3-phosphate + cis-tetradec-7-enoyl-[acyl-carrier protein] (n-C14:1) -> acyl carrier protein + 1,2-ditetradec-7-enoyl-sn-glycerol 3-phosphate in the cytosol. 1-tetradec-7-enoyl-sn-glycerol 3-phosphate O-acyltransferase (n-C14:1) (EC 2.3.1.51), encoded by SAG0020_RS0106390.
- CTP + H+ + 1,2-ditetradec-7-enoyl-sn-glycerol 3-phosphate -> CDP-1,2-ditetradec-7-enoylglycerol + Diphosphate in the cytosol. CDP-diacylglycerol synthetase (n-C14:1) (EC 2.7.7.41), encoded by QOR44_RS09075 [WP_000664686.1] or SAG0020_RS0110515.
- CDP-1,2-ditetradec-7-enoylglycerol + Glycerol 3-phosphate -> CMP + H+ + Phosphatidylglycerophosphate (ditetradec-7-enoyl, n-C14:1) in the cytosol. Phosphatidylglycerol synthase (n-C14:1) (EC 2.7.8.5), encoded by WP_000239225.1 or SAG0020_RS0110465.
- H2O + Phosphatidylglycerophosphate (ditetradec-7-enoyl, n-C14:1) -> Phosphatidylglycerol (ditetradec-7-enoyl, n-C14:1) + phosphate in the cytosol. phosphatidylglycerol phosphate phosphatase (n-C14:1) (EC 3.1.3.27), encoded by SAG0020_RS0106640.
- Glycerol 3-phosphate + Palmitoyl-ACP (n-C16:0ACP) -> 1-hexadecanoyl-sn-glycerol 3-phosphate + acyl carrier protein in the cytosol. glycerol-3-phosphate acyltransferase (C16:0) (EC 2.3.1.15), encoded by WP_001021322.1 or (SAG0020_RS0103840 and SAG0020_RS0108695).
- 1-hexadecanoyl-sn-glycerol 3-phosphate + Palmitoyl-CoA (n-C16:0CoA) -> CoA + 1,2-dihexadecanoyl-sn-glycerol 3-phosphate in the cytosol. palmitoyl-1-acylglycerol-3-phosphate O-acyltransferase (EC 2.3.1.51), encoded by SAG0020_RS0106390.
- CTP + H+ + 1,2-dihexadecanoyl-sn-glycerol 3-phosphate -> CDP-1,2-dihexadecanoylglycerol + Diphosphate in the cytosol. CDP-diacylglycerol synthetase (n-C16:0) (EC 2.7.7.41), encoded by QOR44_RS09075 [WP_000664686.1] or SAG0020_RS0110515.
- CDP-1,2-dihexadecanoylglycerol + Glycerol 3-phosphate -> CMP + H+ + Phosphatidylglycerophosphate (dihexadecanoyl, n-C16:0) in the cytosol. Phosphatidylglycerol synthase (n-C16:0) (EC 2.7.8.5), encoded by WP_000239225.1 or SAG0020_RS0110465.
- H2O + Phosphatidylglycerophosphate (dihexadecanoyl, n-C16:0) -> Phosphatidylglycerol (dihexadecanoyl, n-C16:0) + phosphate in the cytosol. phosphatidylglycerol phosphate phosphatase (n-C16:0) (EC 3.1.3.27), encoded by SAG0020_RS0106640.
- 1-hexadecanoyl-sn-glycerol 3-phosphate + Palmitoyl-ACP (n-C16:0ACP) -> acyl carrier protein + 1,2-dihexadecanoyl-sn-glycerol 3-phosphate in the cytosol. 1-hexadecanoyl-sn-glycerol 3-phosphate O-acyltransferase (n-C16:0) (EC 2.3.1.51), encoded by SAG0020_RS0106390.
- Glycerol 3-phosphate + cis-hexadec-9-enoyl-[acyl-carrier protein] (n-C16:1) -> 1-hexadec-9-enoyl-sn-glycerol 3-phosphate + acyl carrier protein in the cytosol. glycerol-3-phosphate acyltransferase (C16:1) (EC 2.3.1.15), encoded by WP_001021322.1 or (SAG0020_RS0108695 and SAG0020_RS0103840).
- 1-hexadec-9-enoyl-sn-glycerol 3-phosphate + cis-hexadec-9-enoyl-[acyl-carrier protein] (n-C16:1) -> acyl carrier protein + 1,2-dihexadec-9-enoyl-sn-glycerol 3-phosphate in the cytosol. 1-hexadec-7-enoyl-sn-glycerol 3-phosphate O-acyltransferase (n-C16:1) (EC 2.3.1.51), encoded by SAG0020_RS0106390.
- CTP + H+ + 1,2-dihexadec-9-enoyl-sn-glycerol 3-phosphate -> CDP-1,2-dihexadec-9-enoylglycerol + Diphosphate in the cytosol. CDP-diacylglycerol synthetase (n-C16:1) (EC 2.7.7.41), encoded by SAG0020_RS0110515 or QOR44_RS09075 [WP_000664686.1].
- CDP-1,2-dihexadec-9-enoylglycerol + Glycerol 3-phosphate -> CMP + H+ + Phosphatidylglycerophosphate (dihexadec-9-enoyl, n-C16:1) in the cytosol. Phosphatidylglycerol synthase (n-C16:1) (EC 2.7.8.5), encoded by SAG0020_RS0110465 or WP_000239225.1.
- H2O + Phosphatidylglycerophosphate (dihexadec-9-enoyl, n-C16:1) -> Phosphatidylglycerol (dihexadec-9-enoyl, n-C16:1) + phosphate in the cytosol. phosphatidylglycerol phosphate phosphatase (n-C16:1) (EC 3.1.3.27), encoded by SAG0020_RS0106640.
- Glycerol 3-phosphate + Octadecanoyl-ACP (n-C18:0ACP) -> 1-octadecanoyl-sn-glycerol 3-phosphate + acyl carrier protein in the cytosol. glycerol-3-phosphate acyltransferase (C18:0) (EC 2.3.1.15), encoded by WP_001021322.1 or (SAG0020_RS0103840 and SAG0020_RS0108695).
- 1-octadecanoyl-sn-glycerol 3-phosphate + Stearoyl-CoA (n-C18:0CoA) -> CoA + 1,2-dioctadecanoyl-sn-glycerol 3-phosphate in the cytosol. stearoyl-1-acylglycerol-3-phosphate O-acyltransferase (EC 2.3.1.51), encoded by SAG0020_RS0106390.
- CTP + H+ + 1,2-dioctadecanoyl-sn-glycerol 3-phosphate -> CDP-1,2-dioctadecanoylglycerol + Diphosphate in the cytosol. CDP-diacylglycerol synthetase (n-C18:0) (EC 2.7.7.41), encoded by QOR44_RS09075 [WP_000664686.1] or SAG0020_RS0110515.
- CDP-1,2-dioctadecanoylglycerol + Glycerol 3-phosphate -> CMP + H+ + Phosphatidylglycerophosphate (dioctadecanoyl, n-C18:0) in the cytosol. Phosphatidylglycerol synthase (n-C18:0) (EC 2.7.8.5), encoded by SAG0020_RS0110465 or WP_000239225.1.
- H2O + Phosphatidylglycerophosphate (dioctadecanoyl, n-C18:0) -> Phosphatidylglycerol (dioctadecanoyl, n-C18:0) + phosphate in the cytosol. phosphatidylglycerol phosphate phosphatase (n-C18:0) (EC 3.1.3.27), encoded by SAG0020_RS0106640.
- CDP-1,2-dioctadecanoylglycerol + L-serine -> CMP + H+ + phosphatidylserine (dioctadecanoyl, n-C18:0) in the cytosol. Phosphatidylserine syntase (n-C18:0) (EC 2.7.8.8), no gene assigned.
- H+ + phosphatidylserine (dioctadecanoyl, n-C18:0) -> CO2 + phosphatidylethanolamine (dioctadecanoyl, n-C18:0) in the cytosol. Phosphatidylserine decarboxylase (n-C18:0) (EC 4.1.1.65), no gene assigned.
- H2O + 1,2-dioctadecanoyl-sn-glycerol 3-phosphate -> 1,2-Diacyl-sn-glycerol (dioctadecanoyl, n-C18:0) + phosphate in the cytosol. Phosphatidate phosphatase (n-C18:0) (EC 3.1.3.4), no gene assigned.
- 1,2-Diacyl-sn-glycerol (dioctadecanoyl, n-C18:0) + ATP -> ADP + H+ + 1,2-dioctadecanoyl-sn-glycerol 3-phosphate in the cytosol. diacylglycerol kinase (n-C18:0) (EC 2.7.1.107), encoded by WP_000744288.1 or SAG0020_RS0103470 or WP_000833759.1.
- 1-octadecanoyl-sn-glycerol 3-phosphate + Octadecanoyl-ACP (n-C18:0ACP) -> acyl carrier protein + 1,2-dioctadecanoyl-sn-glycerol 3-phosphate in the cytosol. 1-octadecanoyl-sn-glycerol 3-phosphate O-acyltransferase (n-C18:0) (EC 2.3.1.51), encoded by SAG0020_RS0106390.
- Glycerol 3-phosphate + cis-octadec-11-enoyl-[acyl-carrier protein] (n-C18:1) -> 1-octadec-11-enoyl-sn-glycerol 3-phosphate + acyl carrier protein in the cytosol. glycerol-3-phosphate acyltransferase (C18:1) (EC 2.3.1.15), encoded by WP_001021322.1 or (SAG0020_RS0103840 and SAG0020_RS0108695).
- 1-octadec-11-enoyl-sn-glycerol 3-phosphate + cis-octadec-11-enoyl-[acyl-carrier protein] (n-C18:1) -> acyl carrier protein + 1,2-dioctadec-11-enoyl-sn-glycerol 3-phosphate in the cytosol. 1-octadec-7-enoyl-sn-glycerol 3-phosphate O-acyltransferase (n-C18:1) (EC 2.3.1.51), encoded by SAG0020_RS0106390.
- CTP + H+ + 1,2-dioctadec-11-enoyl-sn-glycerol 3-phosphate -> CDP-1,2-dioctadec-11-enoylglycerol + Diphosphate in the cytosol. CDP-diacylglycerol synthetase (n-C18:1) (EC 2.7.7.41), encoded by QOR44_RS09075 [WP_000664686.1] or SAG0020_RS0110515.
- CDP-1,2-dioctadec-11-enoylglycerol + Glycerol 3-phosphate -> CMP + H+ + Phosphatidylglycerophosphate (dioctadec-11-enoyl, n-C18:1) in the cytosol. Phosphatidylglycerol synthase (n-C18:1) (EC 2.7.8.5), encoded by WP_000239225.1 or SAG0020_RS0110465.
- H2O + Phosphatidylglycerophosphate (dioctadec-11-enoyl, n-C18:1) -> Phosphatidylglycerol (dioctadec-11-enoyl, n-C18:1) + phosphate in the cytosol. phosphatidylglycerol phosphate phosphatase (n-C18:1) (EC 3.1.3.27), encoded by SAG0020_RS0106640.
- fa4coa,Anteiso-C15:0 CoA Anteisopentadecanoyl-CoA + Glycerol 3-phosphate + H+ -> 1-anteisopentadecanoyl-sn-glycerol 3-phosphate (12-methyl-tetradecanoyl, anteiso-C15) + CoA in the cytosol. anteisopentadecanoyl-glycerol-3-phosphate O-acyltransferase (EC 2.3.1.15), encoded by WP_001021322.1 or (SAG0020_RS0103840 and SAG0020_RS0108695).
- 1-anteisopentadecanoyl-sn-glycerol 3-phosphate (12-methyl-tetradecanoyl, anteiso-C15) + fa4coa,Anteiso-C15:0 CoA Anteisopentadecanoyl-CoA -> CoA + H+ + 1,2-dianteisopentadecanoyl-sn-glycerol 3-phosphate (12-methyl-tetradecanoyl, anteiso-C15) in the cytosol. anteisopentadecanoyl-1-acylglycerol-3-phosphate O-acyltransferase (EC 2.3.1.51), encoded by SAG0020_RS0106390.
- CTP + H+ + 1,2-dianteisopentadecanoyl-sn-glycerol 3-phosphate (12-methyl-tetradecanoyl, anteiso-C15) -> CDP-1,2-dianteisopentadecanoylglycerol (12-methyl-tetradecanoyl, anteiso-C15) + Diphosphate in the cytosol. anteisopentadecanoyl-phosphatidate cytidylyltransferase (EC 2.7.7.41), encoded by QOR44_RS09075 [WP_000664686.1] or SAG0020_RS0110515.
- CDP-1,2-dianteisopentadecanoylglycerol (12-methyl-tetradecanoyl, anteiso-C15) + Glycerol 3-phosphate -> CMP + H+ + Phosphatidylglycerophosphate (12-methyl-tetradecanoyl, anteiso-C15) in the cytosol. anteisopentadecanoyl-CDPdiacylglycerolsn-glycerol-3-phosphate 3-phosphatidyltransferase (EC 2.7.8.5), encoded by SAG0020_RS0110465 or WP_000239225.1.
- H2O + Phosphatidylglycerophosphate (12-methyl-tetradecanoyl, anteiso-C15) -> Phosphatidylglycerol (12-methyl-tetradecanoyl, anteiso-C15) + phosphate in the cytosol. anteisopentadecanoyl-Phosphatidylglycerophosphate phosphohydrolase (EC 3.1.3.27), encoded by SAG0020_RS0106640.
- fa12coa,Anteiso-C17:0 CoA Anteisoheptadecanoyl-CoA + Glycerol 3-phosphate -> 1-anteisoheptadecanoyl-sn-glycerol 3-phosphate (14-methyl-hexadecanoyl, anteiso-C17) + CoA in the cytosol. anteisoheptadecanoyl-glycerol-3-phosphate O-acyltransferase (EC 2.3.1.15), encoded by WP_001021322.1 or (SAG0020_RS0103840 and SAG0020_RS0108695).
- 1-anteisoheptadecanoyl-sn-glycerol 3-phosphate (14-methyl-hexadecanoyl, anteiso-C17) + fa12coa,Anteiso-C17:0 CoA Anteisoheptadecanoyl-CoA -> CoA + 1,2-dianteisoheptadecanoyl-sn-glycerol 3-phosphate (14-methyl-hexadecanoyl, anteiso-C17) in the cytosol. anteisoheptadecanoyl-1-acylglycerol-3-phosphate O-acyltransferase (EC 2.3.1.51), encoded by SAG0020_RS0106390.
- CTP + H+ + 1,2-dianteisoheptadecanoyl-sn-glycerol 3-phosphate (14-methyl-hexadecanoyl, anteiso-C17) -> CDP-1,2-dianteisoheptadecanoylglycerol (14-methyl-hexadecanoyl, anteiso-C17) + Diphosphate in the cytosol. anteisoheptadecanoyl-phosphatidate cytidylyltransferase (EC 2.7.7.41), encoded by QOR44_RS09075 [WP_000664686.1] or SAG0020_RS0110515.
- CDP-1,2-dianteisoheptadecanoylglycerol (14-methyl-hexadecanoyl, anteiso-C17) + Glycerol 3-phosphate -> CMP + H+ + Phosphatidylglycerophosphate (14-methyl-hexadecanoyl, anteiso-C17) in the cytosol. anteisoheptadecanoyl-CDPdiacylglycerolsn-glycerol-3-phosphate 3-phosphatidyltransferase (EC 2.7.8.5), encoded by SAG0020_RS0110465 or WP_000239225.1.
- H2O + Phosphatidylglycerophosphate (14-methyl-hexadecanoyl, anteiso-C17) -> Phosphatidylglycerol (14-methyl-hexadecanoyl, anteiso-C17) + phosphate in the cytosol. anteisoheptadecanoyl-Phosphatidylglycerophosphate phosphohydrolase (EC 3.1.3.27), encoded by SAG0020_RS0106640.
- CDP-1,2-dianteisoheptadecanoylglycerol (14-methyl-hexadecanoyl, anteiso-C17) + L-serine -> CMP + H+ + Phosphatidylserine (14-methyl-hexadecanoyl, anteiso-C17) in the cytosol. anteisoheptadecanoyl-CDPdiacylglycerol-serine O-phosphatidyltransferase (EC 2.7.8.8), no gene assigned.
- H+ + Phosphatidylserine (14-methyl-hexadecanoyl, anteiso-C17) -> CO2 + Phosphatidylethanolamine (14-methyl-hexadecanoyl, anteiso-C17) in the cytosol. anteisoheptadecanoyl-phosphatidylserine decarboxylase (EC 4.1.1.65), no gene assigned.
- H2O + 1,2-dianteisoheptadecanoyl-sn-glycerol 3-phosphate (14-methyl-hexadecanoyl, anteiso-C17) -> 1,2-Dianteisoheptadecanoyl-sn-glycerol + phosphate in the cytosol. anteisoheptadecanoyl-phosphatidic acid phosphatase (EC 3.1.3.4), no gene assigned.
- 1,2-Dianteisoheptadecanoyl-sn-glycerol + UDPglucose <-> H+ + Monoglucosyl-1,2 dianteisoheptadecanoylglycerol + UDP in the cytosol. anteisoheptadecanoyl-UDP-glucosyltransferase (monoglucosyl), no gene assigned.
- Monoglucosyl-1,2 dianteisoheptadecanoylglycerol + UDPglucose <-> Diglucosyl-1,2 dianteisoheptadecanoylglycerol + H+ + UDP in the cytosol. anteisoheptadecanoyl-UDP-glucosyltransferase (diglucosyl), no gene assigned.
- 1,2-Dianteisoheptadecanoyl-sn-glycerol + ATP -> ADP + H+ + 1,2-dianteisoheptadecanoyl-sn-glycerol 3-phosphate (14-methyl-hexadecanoyl, anteiso-C17) in the cytosol. anteisoheptadecanoyl-Diacylglycerol kinase (EC 2.7.1.107), encoded by WP_000833759.1 or SAG0020_RS0103470 or WP_000744288.1.
- Glycerol 3-phosphate + H+ + fa1coa,Iso-C14:0 CoA Isotetradecanoyl-CoA -> 1-isotetradecanoyl-sn-glycerol 3-phosphate (12-methyl-tridecanoyl, iso-C14) + CoA in the cytosol. isotetradecanoyl-glycerol-3-phosphate O-acyltransferase (EC 2.3.1.15), encoded by WP_001021322.1 or (SAG0020_RS0108695 and SAG0020_RS0103840).
- 1-isotetradecanoyl-sn-glycerol 3-phosphate (12-methyl-tridecanoyl, iso-C14) + fa1coa,Iso-C14:0 CoA Isotetradecanoyl-CoA -> CoA + H+ + 1,2-diisotetradecanoyl-sn-glycerol 3-phosphate (12-methyl-tridecanoyl, iso-C14) in the cytosol. isotetradecanoyl-1-acylglycerol-3-phosphate O-acyltransferase (EC 2.3.1.51), encoded by SAG0020_RS0106390.
- CTP + H+ + 1,2-diisotetradecanoyl-sn-glycerol 3-phosphate (12-methyl-tridecanoyl, iso-C14) -> CDP-1,2-diisotetradecanoylglycerol (12-methyl-tridecanoyl, iso-C14) + Diphosphate in the cytosol. isotetradecanoyl-phosphatidate cytidylyltransferase (EC 2.7.7.41), encoded by SAG0020_RS0110515 or QOR44_RS09075 [WP_000664686.1].
- CDP-1,2-diisotetradecanoylglycerol (12-methyl-tridecanoyl, iso-C14) + Glycerol 3-phosphate -> CMP + H+ + Phosphatidylglycerophosphate (12-methyltridecanoyl, iso-C14) in the cytosol. isotetradecanoyl-CDPdiacylglycerolsn-glycerol-3-phosphate 3-phosphatidyltransferase (EC 2.7.8.5), encoded by WP_000239225.1 or SAG0020_RS0110465.
- H2O + Phosphatidylglycerophosphate (12-methyltridecanoyl, iso-C14) -> Phosphatidylglycerol (12-methyltridecanoyl, iso-C14) + phosphate in the cytosol. isotetradecanoyl-Phosphatidylglycerophosphate phosphohydrolase (EC 3.1.3.27), encoded by SAG0020_RS0106640.
- Glycerol 3-phosphate + H+ + fa3coa,Iso-C15:0 CoA Isopentadecanoyl-CoA -> 1-isopentadecanoyl-sn-glycerol 3-phosphate (13-methyl-tetradecanoyl, iso-C15) + CoA in the cytosol. isopentadecanoyl-glycerol-3-phosphate O-acyltransferase (EC 2.3.1.15), encoded by WP_001021322.1 or (SAG0020_RS0108695 and SAG0020_RS0103840).
- 1-isopentadecanoyl-sn-glycerol 3-phosphate (13-methyl-tetradecanoyl, iso-C15) + fa3coa,Iso-C15:0 CoA Isopentadecanoyl-CoA -> CoA + H+ + 1,2-diisopentadecanoyl-sn-glycerol 3-phosphate (13-methyl-tetradecanoyl, iso-C15) in the cytosol. isopentadecanoyl-1-acylglycerol-3-phosphate O-acyltransferase (EC 2.3.1.51), encoded by SAG0020_RS0106390.
- CTP + H+ + 1,2-diisopentadecanoyl-sn-glycerol 3-phosphate (13-methyl-tetradecanoyl, iso-C15) -> CDP-1,2-diisopentadecanoylglycerol (13-methyl-tetradecanoyl, iso-C15) + Diphosphate in the cytosol. isopentadecanoyl-phosphatidate cytidylyltransferase (EC 2.7.7.41), encoded by QOR44_RS09075 [WP_000664686.1] or SAG0020_RS0110515.
- CDP-1,2-diisopentadecanoylglycerol (13-methyl-tetradecanoyl, iso-C15) + Glycerol 3-phosphate -> CMP + H+ + Phosphatidylglycerophosphate (13-methyltetradecanoyl, iso-C15) in the cytosol. isopentadecanoyl-CDPdiacylglycerolsn-glycerol-3-phosphate 3-phosphatidyltransferase (EC 2.7.8.5), encoded by WP_000239225.1 or SAG0020_RS0110465.
- H2O + Phosphatidylglycerophosphate (13-methyltetradecanoyl, iso-C15) -> Phosphatidylglycerol (13-methyltetradecanoyl, iso-C15) + phosphate in the cytosol. isopentadecanoyl-Phosphatidylglycerophosphate phosphohydrolase (EC 3.1.3.27), encoded by SAG0020_RS0106640.
- Glycerol 3-phosphate + H+ + fa6coa,Iso-C16:0 CoA Isohexadecanoyl-CoA -> 1-isohexadecanoyl-sn-glycerol 3-phosphate (14-methyl-pentadecanoyl, iso-C16) + CoA in the cytosol. isohexadecanoyl-glycerol-3-phosphate O-acyltransferase (EC 2.3.1.15), encoded by WP_001021322.1 or (SAG0020_RS0103840 and SAG0020_RS0108695).
- 1-isohexadecanoyl-sn-glycerol 3-phosphate (14-methyl-pentadecanoyl, iso-C16) + fa6coa,Iso-C16:0 CoA Isohexadecanoyl-CoA -> CoA + H+ + 1,2-diisohexadecanoyl-sn-glycerol 3-phosphate (14-methyl-pentadecanoyl, iso-C16) in the cytosol. isohexadecanoyl-1-acylglycerol-3-phosphate O-acyltransferase (EC 2.3.1.51), encoded by SAG0020_RS0106390.
- CTP + H+ + 1,2-diisohexadecanoyl-sn-glycerol 3-phosphate (14-methyl-pentadecanoyl, iso-C16) -> CDP-1,2-diisohexadecanoylglycerol (14-methyl-pentadecanoyl, iso-C16) + Diphosphate in the cytosol. isohexadecanoyl-phosphatidate cytidylyltransferase (EC 2.7.7.41), encoded by QOR44_RS09075 [WP_000664686.1] or SAG0020_RS0110515.
- CDP-1,2-diisohexadecanoylglycerol (14-methyl-pentadecanoyl, iso-C16) + Glycerol 3-phosphate -> CMP + H+ + Phosphatidylglycerophosphate (14-methylpentadecanoyl, iso-C16) in the cytosol. isohexadecanoyl-CDPdiacylglycerolsn-glycerol-3-phosphate 3-phosphatidyltransferase (EC 2.7.8.5), encoded by WP_000239225.1 or SAG0020_RS0110465.
- H2O + Phosphatidylglycerophosphate (14-methylpentadecanoyl, iso-C16) -> Phosphatidylglycerol (14-methylpentadecanoyl, iso-C16) + phosphate in the cytosol. isohexadecanoyl-Phosphatidylglycerophosphate phosphohydrolase (EC 3.1.3.27), encoded by SAG0020_RS0106640.
- Glycerol 3-phosphate + fa11coa, Iso-C17:0 CoA Isoheptadecanoyl-CoA -> 1-isoheptadecanoyl-sn-glycerol 3-phosphate (15-methyl-hexadecanoyl, iso-C17) + CoA in the cytosol. isoheptadecanoyl-glycerol-3-phosphate O-acyltransferase (EC 2.3.1.15), encoded by WP_001021322.1 or (SAG0020_RS0108695 and SAG0020_RS0103840).
- 1-isoheptadecanoyl-sn-glycerol 3-phosphate (15-methyl-hexadecanoyl, iso-C17) + fa11coa, Iso-C17:0 CoA Isoheptadecanoyl-CoA -> CoA + 1,2-diisoheptadecanoyl-sn-glycerol 3-phosphate (15-methyl-hexadecanoyl, iso-C17) in the cytosol. isoheptadecanoyl-1-acylglycerol-3-phosphate O-acyltransferase (EC 2.3.1.51), encoded by SAG0020_RS0106390.
- CTP + H+ + 1,2-diisoheptadecanoyl-sn-glycerol 3-phosphate (15-methyl-hexadecanoyl, iso-C17) -> CDP-1,2-diisoheptadecanoylglycerol (15-methyl-hexadecanoyl, iso-C17) + Diphosphate in the cytosol. isoheptadecanoyl-phosphatidate cytidylyltransferase (EC 2.7.7.41), encoded by SAG0020_RS0110515 or QOR44_RS09075 [WP_000664686.1].
- CDP-1,2-diisoheptadecanoylglycerol (15-methyl-hexadecanoyl, iso-C17) + Glycerol 3-phosphate -> CMP + H+ + Phosphatidylglycerophosphate (15-methyl-hexadecanoyl, iso-C17) in the cytosol. isoheptadecanoyl-CDPdiacylglycerolsn-glycerol-3-phosphate 3-phosphatidyltransferase (EC 2.7.8.5), encoded by SAG0020_RS0110465 or WP_000239225.1.
- H2O + Phosphatidylglycerophosphate (15-methyl-hexadecanoyl, iso-C17) -> Phosphatidylglycerol (15-methyl-hexadecanoyl, iso-C17) + phosphate in the cytosol. isoheptadecanoyl-Phosphatidylglycerophosphate phosphohydrolase (EC 3.1.3.27), encoded by SAG0020_RS0106640.
- CDP-1,2-diisoheptadecanoylglycerol (15-methyl-hexadecanoyl, iso-C17) + L-serine -> CMP + H+ + Phosphatidylserine (15-methyl-hexadecanoyl, iso-C17) in the cytosol. isoheptadecanoyl-CDPdiacylglycerol-serine O-phosphatidyltransferase (EC 2.7.8.8), no gene assigned.
- H+ + Phosphatidylserine (15-methyl-hexadecanoyl, iso-C17) -> CO2 + Phosphatidylethanolamine (15-methyl-hexadecanoyl, iso-C17) in the cytosol. isoheptadecanoyl-phosphatidylserine decarboxylase (EC 4.1.1.65), no gene assigned.
- H2O + 1,2-diisoheptadecanoyl-sn-glycerol 3-phosphate (15-methyl-hexadecanoyl, iso-C17) -> 1,2-Diisoheptadecanoyl-sn-glycerol + phosphate in the cytosol. isoheptadecanoyl-phosphatidic acid phosphatase (EC 3.1.3.4), no gene assigned.
- 1,2-Diisoheptadecanoyl-sn-glycerol + ATP -> ADP + H+ + 1,2-diisoheptadecanoyl-sn-glycerol 3-phosphate (15-methyl-hexadecanoyl, iso-C17) in the cytosol. isoheptadecanoyl-Diacylglycerol kinase (EC 2.7.1.107), encoded by WP_000744288.1 or WP_000833759.1 or SAG0020_RS0103470.
- CTP + Glycerol 3-phosphate + H+ -> CDPglycerol + Diphosphate in the cytosol. glycerol-3-phosphate cytidylyltransferase (EC 2.7.7.39), no gene assigned.
- Glycerol 3-phosphate + NAD+ <-> Dihydroxyacetone phosphate + H+ + NADH in the cytosol. Glycerol-3-Phosphate Dehydrogenase (NAD) (EC 1.1.1.94), encoded by SAG0020_RS0107600 or SAG0020_RS0107600.
- Dihydroxyacetone phosphate + H2O -> glycerone + phosphate in the cytosol. Alkaline Phosphatase (EC 3.1.3.1), encoded by WP_000721256.1.
- Glycerol 3-phosphate + NADP+ -> Dihydroxyacetone phosphate + H+ + NADPH in the cytosol. glycerol-3-phosphate dehydrogenase (NADP) (EC 1.1.1.94), encoded by SAG0020_RS0107600 or SAG0020_RS0107600.
- Glycerol 3-phosphate + Ubiquinone-8 -> Dihydroxyacetone phosphate + Ubiquinol-8 in the cytosol. glycerol-3-phosphate dehydrogenase (ubiquinone-8) (EC 1.1.99.5), encoded by WP_000166109.1.
- FAD + Glycerol 3-phosphate -> Dihydroxyacetone phosphate + FADH2 in the cytosol. glycerol 3 phosphate dehydrogenase FAD (EC 1.1.5.3), encoded by WP_000166109.1.
- Glycerol 3-phosphate + O2 -> Dihydroxyacetone phosphate + Hydrogen peroxide in the cytosol. glycerol 3 phosphate oxidase (EC 1.1.3.21), encoded by WP_000396087.1 or SAG0020_RS0109320.
- Acetyl-CoA + H2O + 2,3,4,5-Tetrahydrodipicolinate <-> N Acetyl L 2 amino 6 oxopimelate + CoA in the cytosol. apolipoprotein N acyl transferase (EC 2.3.1.-), encoded by 1154780.3.2083.peg.
- CTP + D-Fructose 6-phosphate <-> CDP + D-Fructose 1,6-bisphosphate + H+ in the cytosol. CTP:D-fructose-6-phosphate 1-phosphotransferase, encoded by SAG0020_RS0111095.
- 1,2-Diacyl-sn-glycerol (didodecanoyl, n-C12:0) + ATP -> ADP + H+ + 1,2-didodecanoyl-sn-glycerol 3-phosphate in the cytosol. diacylglycerol kinase (n-C12:0) (EC 2.7.1.107), encoded by WP_000744288.1 or WP_000833759.1 or SAG0020_RS0103470.
- 1,2-Diacyl-sn-glycerol (ditetradecanoyl, n-C14:0) + ATP -> ADP + H+ + 1,2-ditetradecanoyl-sn-glycerol 3-phosphate in the cytosol. diacylglycerol kinase (n-C14:0) (EC 2.7.1.107), encoded by WP_000744288.1 or SAG0020_RS0103470 or WP_000833759.1.
- 1,2-Diacyl-sn-glycerol (ditetradec-7-enoyl, n-C14:1) + ATP -> ADP + H+ + 1,2-ditetradec-7-enoyl-sn-glycerol 3-phosphate in the cytosol. diacylglycerol kinase (n-C14:1) (EC 2.7.1.107), encoded by SAG0020_RS0103470 or WP_000833759.1 or WP_000744288.1.
- 1,2-Diacyl-sn-glycerol (dihexadecanoyl, n-C16:0) + ATP -> ADP + H+ + 1,2-dihexadecanoyl-sn-glycerol 3-phosphate in the cytosol. diacylglycerol kinase (n-C16:0) (EC 2.7.1.107), encoded by WP_000744288.1 or SAG0020_RS0103470 or WP_000833759.1.
- 1,2-Diacyl-sn-glycerol (dihexadec-9-enoyl, n-C16:1) + ATP -> ADP + H+ + 1,2-dihexadec-9-enoyl-sn-glycerol 3-phosphate in the cytosol. diacylglycerol kinase (n-C16:1) (EC 2.7.1.107), encoded by SAG0020_RS0103470 or WP_000833759.1 or WP_000744288.1.
- 1,2-Diacyl-sn-glycerol (dioctadec-11-enoyl, n-C18:1) + ATP -> ADP + H+ + 1,2-dioctadec-11-enoyl-sn-glycerol 3-phosphate in the cytosol. diacylglycerol kinase (n-C18:1) (EC 2.7.1.107), encoded by WP_000833759.1 or SAG0020_RS0103470 or WP_000744288.1.
- (2-Aminoethyl)phosphonate + CTP + H+ -> CMP-2-aminoethylphosphonate + Diphosphate in the cytosol. Ethanolamine-Phosphate Cytidylyltransferase (EC 2.7.7.14), encoded by SAG0020_RS0105955.
- sn-Glycero-3-phosphocholine + H2O -> Choline + Glycerol 3-phosphate + H+ in the cytosol. Glycerophosphodiester Phosphodiesterase (Glycerophosphocholine) (EC 3.1.4.2, 3.1.4.46), encoded by SAG0020_RS0102855 or WP_000942622.1.
- Choline + NADP+ <-> betaine aldehyde + H+ + NADPH in the cytosol. Choline dehydrogenase (NADP), encoded by SAG0020_RS0108870 or SAG0020_RS0108865 or WP_001200715.1.
- ATP + Choline -> ADP + choline phosphate(1-) + H+ in the cytosol. Choline Kinase (EC 2.7.1.32), encoded by SAG0020_RS0104920 or WP_000659719.1.
- sn-Glycero-3-phosphoethanolamine + H2O -> Ethanolamine + Glycerol 3-phosphate + H+ in the cytosol. Glycerophosphodiester phosphodiesterase (Glycerophosphoethanolamine) (EC 3.1.4.46), encoded by WP_000942622.1 or SAG0020_RS0102855.
- Glycerophosphoglycerol + H2O -> Glycerol 3-phosphate + Glycerol + H+ in the cytosol. Glycerophosphodiester phosphodiesterase (Glycerophosphoglycerol) (EC 3.1.4.46), encoded by SAG0020_RS0102855 or WP_000942622.1.
- 1,2-Dianteisopentadecanoyl-sn-glycerol + ATP -> ADP + H+ + 1,2-dianteisopentadecanoyl-sn-glycerol 3-phosphate (12-methyl-tetradecanoyl, anteiso-C15) in the cytosol. anteisopentadecanoyl-Diacylglycerol kinase (EC 2.7.1.107), encoded by SAG0020_RS0103470 or WP_000833759.1 or WP_000744288.1.
- 1,2-Diisohexadecanoyl-sn-glycerol + ATP -> ADP + H+ + 1,2-diisohexadecanoyl-sn-glycerol 3-phosphate (14-methyl-pentadecanoyl, iso-C16) in the cytosol. isohexadecanoyl-Diacylglycerol kinase (EC 2.7.1.107), encoded by WP_000833759.1 or SAG0020_RS0103470 or WP_000744288.1.
- 1,2-Diisopentadecanoyl-sn-glycerol + ATP -> ADP + H+ + 1,2-diisopentadecanoyl-sn-glycerol 3-phosphate (13-methyl-tetradecanoyl, iso-C15) in the cytosol. isopentadecanoyl-Diacylglycerol kinase (EC 2.7.1.107), encoded by WP_000744288.1 or WP_000833759.1 or SAG0020_RS0103470.
- 1,2-Diisotetradecanoyl-sn-glycerol + ATP -> ADP + H+ + 1,2-diisotetradecanoyl-sn-glycerol 3-phosphate (12-methyl-tridecanoyl, iso-C14) in the cytosol. isotetradecanoyl-Diacylglycerol kinase (EC 2.7.1.107), encoded by SAG0020_RS0103470 or WP_000833759.1 or WP_000744288.1.
- 2-Acyl-Sn-Glycero-3-Phosphocholine <-> lysophosphatidylcholine in the cytosol. Lysolecithin 2,3-acylmutase, encoded by glmM [WP_000521427.1] or SAG0020_RS0106235.
- N-methylethanolaminium phosphate(1-) + CTP + H+ <-> CDP-N-methylethanolamine + Diphosphate in the cytosol. CTP:N-methylethanolamine-phosphate cytidylyltransferase, encoded by WP_001865311.1 or SAG0020_RS0106840.
- CTP + O-phosphonatoethanaminium(1-) + H+ -> CDP-ethanolamine(1-) + Diphosphate in the cytosol. Phosphoethanolamine Cytidyltransferase (EC 2.7.7.14), encoded by SAG0020_RS0105955.
- 1-alkyl 2-acylglycerol + CDP-ethanolamine(1-) + H+ -> 1-alkyl 2-acylglycerol 3-phosphoethanolamine + CMP + H2O in the cytosol. Alkyl Acylglycerol Phosphoethanolamine Transferase, encoded by SAG0020_RS0109250 or WP_017767279.1.

Genes: WP_001044784.1, SAG0020_RS0110180, SAG0020_RS0106390, SAG0020_RS0109250, WP_017767279.1, WP_000721256.1, 1154780.3.2083.peg, SAG0020_RS0108870, SAG0020_RS0108865, WP_001200715.1, SAG0020_RS0104920, WP_000659719.1, SAG0020_RS0108480, SAG0020_RS0111095, WP_000744288.1, WP_000833759.1, SAG0020_RS0103470, QOR44_RS09075, SAG0020_RS0110515, SAG0020_RS0105955, WP_001021322.1, SAG0020_RS0108695, SAG0020_RS0103840, SAG0020_RS0107600, WP_000166109.1, WP_000396087.1, SAG0020_RS0109320, QOR44_RS09470, SAG0020_RS0102550, QOR44_RS01865, SAG0020_RS0101130, SAG0020_RS0109325, glpK, SAG0020_RS0102855, WP_000942622.1, glmM, SAG0020_RS0106235, WP_001865311.1, SAG0020_RS0106840, SAG0020_RS0106640, WP_000239225.1, SAG0020_RS0110465